# Degradation of aromatic compounds - Streptomyces alboniger
KEGG pathway salw01220
Organism: Streptomyces alboniger (Prokaryotes > Bacteria > Actinomycetota > Streptomyces)
Derived from the reference map by orthology, which does not show that the pathway is active here.
Class: Pathway map

Microorganisms are known to be capable of degrading diverse chemical substances including man-made chemicals in the environment that are mostly aromatic compounds. This diagram illustrates combination patterns of reaction modules for biodegradation of aromatic compounds, consisting of three main types of ring dihydroxylation modules, followed by meta- or ortho-cleavage modules, together with an optional preprocessing module for converting methyl group to carboxyl group on the aromatic ring.

Reactions:
- 2-Hydroxymuconate <=> gamma-Oxalocrotonate (R03966, EC 5.3.2.6). Catalysed by 4-oxalocrotonate tautomerase: CP975_25515, CP975_27170.
- 2-Hydroxy-5-methyl-cis,cis-muconate <=> 2-Oxo-5-methyl-cis-muconate (R05389, EC 5.3.2.6). Catalysed by 4-oxalocrotonate tautomerase: CP975_25515, CP975_27170.
- trans-Cinnamate => cis-3-(3-Carboxyethenyl)-3,5-cyclohexadiene-1,2-diol. trans-Cinnamate + Oxygen + NADH + H+ <=> cis-3-(3-Carboxyethenyl)-3,5-cyclohexadiene-1,2-diol + NAD+ (R06783, EC 1.14.12.19). Catalysed by 3-phenylpropionate/trans-cinnamate dioxygenase ferredoxin reductase component: CP975_09235, CP975_11060; 3-phenylpropionate/trans-cinnamate dioxygenase ferredoxin component: CP975_05095, CP975_08155.
- p-Cumate => cis-2,3-Dihydroxy-2,3-dihydro-p-cumate. p-Cumate + Oxygen + NADH + H+ <=> cis-2,3-Dihydroxy-2,3-dihydro-p-cumate + NAD+ (R05247, EC 1.14.12.25). Catalysed by p-cumate 2,3-dioxygenase subunit alpha: CP975_27200, CP975_33975; p-cumate 2,3-dioxygenase subunit beta: CP975_27205, CP975_33970.
- 2-Oxo-2,3-dihydrofuran-5-acetate => 3-Oxoadipate. 2-Oxo-2,3-dihydrofuran-5-acetate + H2O <=> 3-Oxoadipate (R02991, EC 3.1.1.24). Catalysed by 3-oxoadipate enol-lactonase: CP975_31100; 3-oxoadipate enol-lactonase / 4-carboxymuconolactone decarboxylase: pcaC (CP975_29690), pcaD (CP975_30900).
- 3,4-Dihydroxybenzoate => 3-Carboxy-cis,cis-muconate. 3,4-Dihydroxybenzoate + Oxygen <=> 3-Carboxy-cis,cis-muconate (R01631, EC 1.13.11.3). Catalysed by protocatechuate 3,4-dioxygenase, alpha subunit: pcaG (CP975_30910); protocatechuate 3,4-dioxygenase, beta subunit: pcaH (CP975_30915).
- 3-Carboxy-cis,cis-muconate => 2-Carboxy-2,5-dihydro-5-oxofuran-2-acetate. 2-Carboxy-2,5-dihydro-5-oxofuran-2-acetate <=> 3-Carboxy-cis,cis-muconate (R03307, EC 5.5.1.2). Catalysed by 3-carboxy-cis,cis-muconate cycloisomerase: pcaB (CP975_30905).
- 2-Carboxy-2,5-dihydro-5-oxofuran-2-acetate => 2-Oxo-2,3-dihydrofuran-5-acetate. 2-Carboxy-2,5-dihydro-5-oxofuran-2-acetate <=> 2-Oxo-2,3-dihydrofuran-5-acetate + CO2 (R03470, EC 4.1.1.44). Catalysed by 4-carboxymuconolactone decarboxylase: CP975_27210, CP975_33965; 3-oxoadipate enol-lactonase / 4-carboxymuconolactone decarboxylase: pcaC, pcaD.
- 4-Hydroxybenzoate => 3,4-Dihydroxybenzoate. 4-Hydroxybenzoate + Oxygen + NADPH + H+ <=> 3,4-Dihydroxybenzoate + NADP+ + H2O (R01298, EC 1.14.13.2). Catalysed by p-hydroxybenzoate 3-monooxygenase: CP975_14185.
- Phenol => 4-Hydroxybenzoate. 4-Hydroxybenzoate <=> Phenol + CO2 (R01238, EC 4.1.1.61). Catalysed by flavin prenyltransferase: CP975_20230.
- epsilon-Caprolactone => 6-Hydroxyhexanoic acid. epsilon-Caprolactone + H2O <=> 6-Hydroxyhexanoic acid (R03751, EC 3.1.1.17). Catalysed by gluconolactonase: CP975_31015.
- Adipate semialdehyde => Adipate. Adipate semialdehyde + NADP+ + H2O <=> Adipate + NADPH + H+ (R05099, EC 1.2.1.4). Catalysed by NADP-dependent aldehyde dehydrogenase: CP975_07930.
- Phenylpropanoate => cis-3-(Carboxy-ethyl)-3,5-cyclo-hexadiene-1,2-diol. Phenylpropanoate + Oxygen + NADH + H+ <=> cis-3-(Carboxy-ethyl)-3,5-cyclo-hexadiene-1,2-diol + NAD+ (R06782, EC 1.14.12.19). Catalysed by 3-phenylpropionate/trans-cinnamate dioxygenase ferredoxin reductase component: CP975_09235, CP975_11060; 3-phenylpropionate/trans-cinnamate dioxygenase ferredoxin component: CP975_05095, CP975_08155.
- 1-Hydroxymethylnaphthalene => 1-Naphthaldehyde. 1-Hydroxymethylnaphthalene + NAD+ <=> 1-Naphthaldehyde + NADH + H+ (R06917, EC 1.1.1.1). Catalysed by S-(hydroxymethyl)glutathione dehydrogenase / alcohol dehydrogenase: CP975_06870, CP975_10325.
- (2-Naphthyl)methanol => 2-Naphthaldehyde. (2-Naphthyl)methanol + NAD+ <=> 2-Naphthaldehyde + NADH + H+ (R06927, EC 1.1.1.1). Catalysed by S-(hydroxymethyl)glutathione dehydrogenase / alcohol dehydrogenase: CP975_06870, CP975_10325.
